Alcanivorax-pacificus (paromita98/RECONSTRUCTION-OF-GENOME-SCALE-METABOLIC-MODEL): L-valine degradation II
Organism: Isoalcanivorax pacificus
21 reactions.

- NAD + Ethanol ⇌ H+ + NADH + Acetaldehyde in the cytosol. Ethanol:NAD+ oxidoreductase (EC 1.1.1.1), no gene assigned. KEGG R00754; MetaNetX MNXR95725.
- NAD + Glycerol ⇌ H+ + NADH + D-Glyceraldehyde in the cytosol. Glycerol:NAD+ oxidoreductase (EC 1.1.1.1), no gene assigned. KEGG R01036; MetaNetX MNXR95709.
- 2-Oxoglutarate + L-Leucine ⇌ L-Glutamate + 4MOP in the cytosol. L-Leucine:2-oxoglutarate aminotransferase (EC 2.6.1.42), no gene assigned. KEGG R01090; MetaNetX MNXR96229.
- 2-Oxoglutarate + L-Valine ⇌ L-Glutamate + 3-Methyl-2-oxobutanoate in the cytosol. L-Valine:2-oxoglutarate aminotransferase (EC 2.6.1.42), no gene assigned. KEGG R01214; MetaNetX MNXR96230.
- 2-Oxoglutarate + L-Isoleucine ⇌ L-Glutamate + 3MOP in the cytosol. L-Isoleucine:2-oxoglutarate aminotransferase (EC 2.6.1.42), no gene assigned. KEGG R02199; MetaNetX MNXR96228.
- H+ + 3MOP → CO2 + 2-Methylbutanal in the cytosol. (3S)-3-Methyl-2-oxopentanoate carboxy-lyase (EC 4.1.1.72), no gene assigned. KEGG R03894; MetaNetX MNXR94925.
- NAD + Retinol ⇌ H+ + Retinal + NADH in the cytosol. Retinol:NAD+ oxidoreductase (EC 1.1.1.1), no gene assigned. KEGG R02124; MetaNetX MNXR103439.
- H+ + NADH + Propanal ⇌ NAD + Optal in the cytosol. Propane-1,3-diol:NAD+ 1-oxidoreductase (EC 1.1.1.1), no gene assigned. KEGG R02377; MetaNetX MNXR95727.
- NAD + 2-phenylethanol ⇌ H+ + NADH + alpha-Tolualdehyde in the cytosol. Phenylethylalcohol:NAD+ oxidoreductase (EC 1.1.1.1), no gene assigned. KEGG R02611; MetaNetX MNXR95722.
- NAD + Tyrosol ⇌ H+ + NADH + 4-Hydroxyphenylacetaldehyde in the cytosol. 4-Hydroxyphenylethanol:NAD+ oxidoreductase (EC 1.1.1.1), no gene assigned. KEGG R04304; MetaNetX MNXR108795.
- NAD + 5beta-Cholestane-3alpha,7alpha,26-triol ⇌ H+ + NADH + 3alpha,7alpha-Dihydroxy-5beta-cholestan-26-al in the cytosol. rxn03282 (EC 1.1.1.1), no gene assigned. KEGG R04805; MetaNetX MNXR109129.
- NAD + 3,4-Dihydroxyphenylethyleneglycol ⇌ H+ + NADH + 3,4-Dihydroxymandelaldehyde in the cytosol. 3,4-Dihydroxyphenylethyleneglycol:NAD+ oxidoreductase (EC 1.1.1.1), no gene assigned. KEGG R04880; MetaNetX MNXR94833.
- NAD + Isoamyl alcohol ⇌ H+ + NADH + 3-Methylbutanal in the cytosol. 3-Methylbutanol:NAD(P) oxidoreductase (EC 1.1.1.1), no gene assigned. MetaNetX MNXR95720.
- NAD + 1-Naphthalenemethanol ⇌ H+ + NADH + 1-Naphthaldehyde in the cytosol. 1-hydroxymethylnaphthalene:NAD+ oxidoreductase (EC 1.1.1.1), no gene assigned. KEGG R06917; MetaNetX MNXR110642.
- NAD + (2-Naphthyl)methanol ⇌ H+ + NADH + 2-Naphthaldehyde in the cytosol. (2-naphthyl)methanol:NAD+ oxidoreductase (EC 1.1.1.1), no gene assigned. KEGG R06927; MetaNetX MNXR110652.
- H+ + NADH + Chloral hydrate → H2O + NAD + Trichloroethanol in the cytosol. Trichloroethanol:NAD+ oxidoreductase (EC 1.1.1.1), no gene assigned. KEGG R07105; MetaNetX MNXR110813.
- H+ + NADH + Aldophosphamide ⇌ NAD + Alcophosphamide in the cytosol. alcophosphamide:NAD+ oxidoreductase (EC 1.1.1.1), no gene assigned. KEGG R08281; MetaNetX MNXR111836.
- NAD + 2-Phenyl-1,3-propanediol monocarbamate ⇌ H+ + NADH + 3-Carbamoyl-2-phenylpropionaldehyde in the cytosol. 2-phenyl-1,3-propanediol monocarbamate:NAD+ oxidoreductase (EC 1.1.1.1), no gene assigned. KEGG R08306; MetaNetX MNXR111858.
- NAD + 4-Hydroxy-5-phenyltetrahydro-1,3-oxazin-2-one ⇌ H+ + NADH + 5-Phenyl-1,3-oxazinane-2,4-dione in the cytosol. 4-hydroxy-5-phenyltetrahydro-1,3-oxazin-2-one:NAD+ oxidoreductase (EC 1.1.1.1), no gene assigned. KEGG R08310; MetaNetX MNXR111862.
- NAD + trans-3-Chloro-2-propene-1-ol ⇌ H+ + NADH + 3-Chloroallyl aldehyde in the cytosol. trans-3-Chloro-2-propene-1-ol:NAD+ oxidoreductase (EC 1.1.1.1), no gene assigned. KEGG R05233; MetaNetX MNXR109409.
- NAD + cis-3-Chloro-2-propene-1-ol ⇌ H+ + NADH + cis-3-Chloroallyl aldehyde in the cytosol. cis-3-Chloro-2-propene-1-ol:NAD+ oxidoreductase (EC 1.1.1.1), no gene assigned. KEGG R05234; MetaNetX MNXR109410.